Fatty Acid Degradation in an organism or community that the file does not name
Subsystem of B_uniformis_HM_716 (behzadk/ParaGEM), a genome-scale metabolic model of an organism or community that the file does not name. It holds 3 reactions and 3 genes.
The model file names no subsystems; reactions are grouped by the subsystem or pathway that their identifiers have in BiGG, VMH, KEGG or MetaCyc, so a group may be only a fragment of its pathway.

- Crotonoyl-CoA + H+ + NADH → Butanoyl-CoA + NAD+ in the cytosol. Acyl-CoA dehydrogenase (butanoyl-CoA) (EC 1.3.99.2), encoded by EIY77229_1.
- H+ + Trans-Hex-2-enoyl-CoA + NADH → Hexanoyl-CoA (n-C6:0CoA) + NAD+ in the cytosol. Acyl-CoA dehydrogenase (hexanoyl-CoA) (EC 1.3.1.44), encoded by EIY77229_1.
- ATP + CoA + Tetradecanoate (n-C14:0) → AMP + Diphosphate + Tetradecanoyl-CoA (n-C14:0CoA) in the cytosol. Fatty acid  CoA ligase  tetradecanoate, encoded by EIY75765_1 or EIY79193_1.